Aromatic Compounds Degradation, B Ketoadipate pathway in Vibrio mediterranei NBRC 15635
Subsystem of EMBL GEMs Vibrio mediterranei NBRC 15635, a genome-scale metabolic model of Vibrio mediterranei NBRC 15635. It holds 4 reactions and 2 genes.
The model file names no subsystems; reactions are grouped by the subsystem or pathway that their identifiers have in BiGG, VMH, KEGG or MetaCyc, so a group may be only a fragment of its pathway.

1. 3-oxoadipate enol-lactone hydrolase (OXOAEL), EC 3.1.1.24
   H2O + 5-Oxo-4,5-dihydrofuran-2-acetate → H+ + 3-Oxoadipate  (cytosol)
   Genes: HOP38_RS10945 [WP_006074947_1] or WP_062456666.1

2. 3-oxoadipate CoA-transferase (3OADPCOAT), EC 2.8.3.6
   Succinyl-CoA + 3-Oxoadipate → 3-Oxoadipyl-CoA + Succinate  (cytosol)

3. Protocatechuate 3 4 dioxygenase (PCADYOX), EC 1.13.11.3
   O2 + 3,4-Dihydroxybenzoate → 2 H+ + Cis,cis-Butadiene-1,2,4-tricarboxylate  (cytosol)

4. MUCCY kt (MUCCY_kt), EC 5.5.1.2
   H+ + Cis,cis-Butadiene-1,2,4-tricarboxylate → 4-Carboxymuconolactone  (cytosol)

Genes: HOP38_RS10945, WP_062456666.1